One subsystem of Caulobacter crescentus CB15 (ModelSEED/ProjectNotebooks), a genome-scale metabolic model of Caulobacter vibrioides CB15: 7 reactions and 9 genes.
The model file names no subsystems; reactions are grouped by the subsystem or pathway that their identifiers have in BiGG, VMH, KEGG or MetaCyc, so a group may be only a fragment of its pathway.

- TTP + Glucose-1-phosphate <=> PPi + dTDPglucose in the cytosol. dTTP:alpha-D-glucose-1-phosphate thymidylyltransferase (EC 2.7.7.24), encoded by peg_1137.
- dTDPglucose => H2O + dTDP-4-oxo-6-deoxy-D-glucose in the cytosol. dTDPglucose 4,6-hydro-lyase (EC 4.2.1.46), encoded by peg_1142 or peg_3603.
- dTDP-4-oxo-6-deoxy-D-glucose <=> dTDP-4-oxo-L-rhamnose in the cytosol. dTDP-4-dehydro-6-deoxy-D-glucose 3,5-epimerase (EC 5.1.3.13), encoded by peg_3607.
- NADP + dTDP-rhamnose <=> dTDP-4-oxo-L-rhamnose + NADPH + H+ in the cytosol. dTDP-6-deoxy-L-mannose:NADP+ 4-oxidoreductase (EC 1.1.1.133), encoded by peg_3589 or peg_1136.
- ATP + D-Glucose <=> D-glucose-6-phosphate + ADP in the cytosol. ATP:D-glucose 6-phosphotransferase (EC 2.7.1.1, 2.7.1.2), encoded by peg_2039.
- H2O + Inositol 3-phosphate => Phosphate + H+ + L-Inositol in the cytosol. 1D-myo-Inositol 3-phosphate phosphahydrolase (EC 3.1.3.25), encoded by peg_3243.
- NAD + L-Inositol <=> NADH + 2-Inosose + H+ in the cytosol. myo-Inositol:NAD+ 2-oxidoreductase (EC 1.1.1.18), encoded by peg_1289.

Genes: peg_1137, peg_1142, peg_3603, peg_2039, peg_1289, peg_3243, peg_3607, peg_3589, peg_1136

Subsystem: Streptomycin biosynthesis